KBase model GCF_000013625.1: genome-scale metabolic model of Janthinobacterium sp. Marseille

The model has 1082 reactions, 995 metabolites and 733 genes. Metabolites by compartment: cytosol 904, extracellular space 91.
The model file names no subsystems; reactions are grouped by the subsystem or pathway that their identifiers have in BiGG, VMH, KEGG or MetaCyc, so a group may be only a fragment of its pathway.

Subsystems (reactions, genes):
- Reactions with no subsystem: 207, 190
- Exchange and demand reactions: 93, 0
- Glycerophospholipid metabolism: 62, 14
- Transport: 52, 54
- Purine metabolism: 48, 48
- Pyrimidine metabolism: 34, 36
- Transport, Inner Membrane: 34, 40
- Porphyrin and chlorophyll metabolism: 29, 23
- Fatty acid biosynthesis: 29, 12
- Arginine and proline metabolism: 19, 14
- Phenylalanine, tyrosine and tryptophan biosynthesis: 19, 16
- Glycine, serine and threonine metabolism: 18, 18
- Lipopolysaccharide biosynthesis: 18, 11
- Fatty acid elongation: 17, 3
- Glyoxylate and dicarboxylate metabolism: 17, 20
- Folate biosynthesis: 15, 10
- Glycolysis / Gluconeogenesis: 15, 19
- Ubiquinone and other terpenoid-quinone biosynthesis: 14, 12
- Alanine, aspartate and glutamate metabolism: 13, 16
- Cysteine and methionine metabolism: 12, 14
- Citrate cycle (TCA cycle): 12, 11
- Terpenoid backbone biosynthesis: 12, 8
- Nicotinate and nicotinamide metabolism: 12, 12
- Inorganic Ion Transport and Metabolism: 12, 20
- Oxidative Phosphorylation: 11, 20
- Pantothenate and CoA biosynthesis: 11, 9
- Histidine metabolism: 11, 14
- Lipopolysaccharide Biosynthesis / Recycling: 10, 0
- Riboflavin metabolism: 9, 7
- Propanoate metabolism: 9, 7
- Lysine biosynthesis: 9, 6
- Vitamin B6 metabolism: 8, 6
- Valine, leucine and isoleucine biosynthesis: 8, 9
- Amino sugar and nucleotide sugar metabolism: 8, 10
- Valine, leucine and isoleucine degradation: 8, 5
- Pentose phosphate pathway: 8, 8
- Peptidoglycan biosynthesis: 7, 4
- One carbon pool by folate: 7, 5
- Pyruvate metabolism: 7, 9
- Glutathione metabolism: 6, 14
- Cofactor and Prosthetic Group Biosynthesis: 5, 7
- Streptomycin biosynthesis: 5, 5
- beta-Alanine metabolism: 5, 5
- Thiamine metabolism: 5, 5
- Nitrogen metabolism: 5, 6
- Fructose and mannose metabolism: 4, 4
- Sulfur metabolism: 4, 4
- Carotenoid biosynthesis: 3, 2
- Fatty Acid Degradation: 3, 3
- Methane metabolism: 3, 2
- D-Alanine metabolism: 3, 2
- D-Glutamine and D-glutamate metabolism: 3, 3
- Biotin metabolism: 3, 3
- Synthesis and degradation of ketone bodies: 3, 4
- Alternate Carbon Metabolism: 3, 3
- Lysine degradation: 2, 1
- glycerol-3-phosphate to cytochrome bo oxidase electron transfer: 2, 1
- Transport, Vacuolar: 2, 1
- Inositol phosphate metabolism: 2, 1
- Transport, Outer Membrane Porin: 2, 2
- Carbon fixation in photosynthetic organisms: 2, 2
- superpathway of chorismate metabolism: 2, 2
- Citric Acid Cycle: 2, 4
- Phenylalanine metabolism: 2, 4
- adenosylcobalamin biosynthesis II (aerobic): 2, 2
- Butanoate metabolism: 2, 2
- Transport, extracellular: 2, 2
- aerobic respiration I (cytochrome c): 2, 6
- Glycerolipid metabolism: 2, 3
- long-chain fatty acid activation: 2, 1
- Valine, leucine, and isoleucine metabolism: 2, 1
- Lipid A-core biosynthesis (E. coli K-12): 2, 0
- Biosynthesis of siderophore group nonribosomal peptides: 1, 1
- Cysteine Metabolism: 1, 2
- superpathway of (Kdo)2-lipid A biosynthesis: 1, 1
- (aminomethyl)phosphonate degradation: 1, 1
- Purine and Pyrimidine Biosynthesis: 1, 1
- poly(ribitol phosphate) wall teichoic acid biosynthesis I (B. subtilis): 1, 1
- Cyanoamino acid metabolism: 1, 6
- Butirosin and neomycin biosynthesis: 1, 1
- Teichoic acid biosynthesis: 1, 1
- superpathway of phospholipid biosynthesis I (bacteria): 1, 2
- Peptidoglycan Metabolism: 1, 1
- Pentose and glucuronate interconversions: 1, 1
- superoxide radicals degradation: 1, 2
- Galactose metabolism: 1, 3
- Oxidoreduction of electron transfer metabolites: 1, 14
- rubber biosynthesis: 1, 1
- Alanine and Aspartate Metabolism: 1, 3
- ATP biosynthesis: 1, 6
- ophiobolin F biosynthesis: 1, 1
- Quinone Biosynthesis: 1, 1
- Selenocompound metabolism: 1, 1
- Taurine and hypotaurine metabolism: 1, 1
- Carbon fixation pathways in prokaryotes: 1, 4
- superpathway of cytosolic glycolysis (plants), pyruvate dehydrogenase and TCA cycle: 1, 3
- Channel-type facilitator: 1, 2
- Carbohydrates and related molecules: 1, 1
- Nucleotide Metabolism: 1, 1
- arsenic detoxification (mammals): 1, 1
- Aminobenzoate degradation: 1, 1
- superpathway of histidine, purine, and pyrimidine biosynthesis: 1, 1
- Respiration: 1, 1
- superpathway of purine nucleotides de novo biosynthesis II: 1, 1
- pentose phosphate pathway (oxidative branch) I: 1, 1
- beta-alanine biosynthesis II: 1, 1
- Fatty acid activation: 1, 1
- Benzoate degradation: 1, 2
- Threonine and Lysine Metabolism: 1, 0
- L-leucine degradation I: 1, 0
- Lipids: 1, 0
- L-lysine biosynthesis I: 1, 0
- Fatty acid synthesis: 1, 0

Biomass reaction GramNegativeBiomass auto biomass: 35.5403 H2O + 40.1102 ATP + 0.00309647 NAD + 0.00309647 NADP + 0.00309647 CoA + 0.00309647 FAD + 0.00309647 Pyridoxal phosphate + 0.00309647 S-Adenosyl-L-methionine + 0.219088 L-Glutamate + 0.00309647 Heme + 0.00309647 Mn2+ + 0.50987 Glycine + 0.00309647 Zn2+ + 0.427934 L-Alanine + 0.135407 GTP + 0.285438 L-Lysine + 0.200831 L-Aspartate + 0.00309647 GSH + 0.00309647 Sulfate + 0.246697 L-Arginine + 0.0841036 CTP + 0.219088 L-Glutamine + 0.179456 L-Serine + 0.00309647 TPP + 0.00309647 Cu2+ + 0.127801 L-Methionine + 0.0908319 UTP + 0.00309647 Ca2+ + 0.0472019 L-Tryptophan + 0.154519 L-Phenylalanine + 0.120677 L-Tyrosine + 0.0761465 L-Cysteine + 0.00309647 Tetrahydrofolate + 0.00309647 Cl- + 0.375389 L-Leucine + 0.0146743 dATP + 0.00309647 Putrescine + 0.0792636 L-Histidine + 0.184355 L-Proline + 0.200831 L-Asparagine + 0.00309647 Co2+ + 0.352233 L-Valine + 0.211073 L-Threonine + 0.00309647 Calomide + 0.00309647 10-Formyltetrahydrofolate + 0.00309647 K+ + 0.00309647 Riboflavin + 0.0173657 dGTP + 0.00309647 Mg + 0.00309647 Spermidine + 0.241799 L-Isoleucine + 0.00309647 5-Methyltetrahydrofolate + 0.0173657 dCTP + 0.0146743 TTP + 0.00309647 Siroheme + 0.0250106 Bactoprenyl diphosphate + 0.00309647 Fe2+ + 0.00309647 fe3 + 0.00309647 ACP + 0.00309647 2-Demethylmenaquinone 8 + 0.0250106 core oligosaccharide lipid A + 0.00309647 Menaquinone 8 + 0.010648 phosphatidylethanolamine dioctadecanoyl + 0.010648 Phosphatidylglycerol dioctadecanoyl + 0.00309647 Ubiquinone-8 + 0.0250106 Peptidoglycan polymer (n subunits) + 0.010648 Diisoheptadecanoylphosphatidylethanolamine + 0.010648 Dianteisoheptadecanoylphosphatidylethanolamine + 0.010648 Diisoheptadecanoylphosphatidylglycerol + 0.010648 Dianteisoheptadecanoylphosphatidylglycerol + 0.010648 Stearoylcardiolipin (B. subtilis) + 0.010648 Isoheptadecanoylcardiolipin (B. subtilis) + 0.010648 Anteisoheptadecanoylcardiolipin (B. subtilis) + Protein biosynthesis + DNA replication + RNA transcription => 40 ADP + 39.9969 Phosphate + 0.484598 PPi + 40 H+ + 0.00309647 Dimethylbenzimidazole + 0.00309647 Cobinamide + Biomass + 0.00309647 apo-ACP + 0.0250106 Peptidoglycan polymer (n-1 subunits)